One subsystem of 682148.3 (emmamglass/Gardnerella_Pangenome), a genome-scale metabolic model of Gardnerella vaginalis 5-1: 14 reactions and 7 genes.
The model file names no subsystems; reactions are grouped by the subsystem or pathway that their identifiers have in BiGG, VMH, KEGG or MetaCyc, so a group may be only a fragment of its pathway.
Gene identifiers with a prefix, such as fmo:C4N19_01830, appear to be sequence matches in KEGG and can belong to other species.

1. Gtp 8,9-Hydrolase, EC 3.5.4.16
   H2O + GTP → Formamidopyrimidine nucleoside triphosphate + H+  (cytosol)
   Genes: fmo:C4N19_01830

2. Formamidopyrimidine Nucleoside Triphosphate Amidohydrolase, EC 3.5.4.16
   H2O + Formamidopyrimidine nucleoside triphosphate ⇌ Formate + 2,5-Diaminopyrimidine nucleoside triphosphate + H+  (cytosol)
   Genes: fmo:C4N19_01830

3. 2,5-Diaminopyrimidine Nucleoside Triphosphate Mutase, EC 3.5.4.16
   2,5-Diaminopyrimidine nucleoside triphosphate ⇌ 2,5-Diamino-6-(5'-triphosphoryl-3',4'-trihydroxy-2'-oxopentyl)- amino-4-oxopyrimidine  (cytosol)
   Genes: fmo:C4N19_01830

4. 2-Amino-4-Hydroxy-6-(Erythro-1,2,3-Trihydroxypropyl) Dihydropteridine Triphosphate Hydrolase, EC 3.5.4.16
   2,5-Diamino-6-(5'-triphosphoryl-3',4'-trihydroxy-2'-oxopentyl)- amino-4-oxopyrimidine → 7,8-Dihydroneopterin 3'-triphosphate + H2O  (cytosol)
   Genes: fmo:C4N19_01830

5. Dihydroneopterin Aldolase, EC 4.1.2.25
   Dihydroneopterin ⇌ Glycolaldehyde + 6-hydroxymethyl dihydropterin  (cytosol)
   Genes: gvg:HMPREF0421_20443

6. 2-amino-4-hydroxy-6-hydroxymethyldihydropteridine diphosphokinase, EC 2.7.6.3
   6-hydroxymethyl dihydropterin + ATP ⇌ 2-Amino-4-hydroxy-6-hydroxymethyl-7-8-dihydropteridinediphosphate + AMP + 2 H+  (cytosol)
   Genes: gvg:HMPREF0421_20443 or gva:HMPREF0424_0664

7. (2-amino-4-hydroxy-7,8-dihydropteridin-6-yl)methyl-diphosphate:4-aminobenzoate 2-amino-4-hydroxydihydropteridine-6-methenyltransferase, EC 2.5.1.15
   ABEE + 2-Amino-4-hydroxy-6-hydroxymethyl-7-8-dihydropteridinediphosphate → Dihydropteroate + PPi  (cytosol)
   Genes: gva:HMPREF0424_0665

8. 2-Amino-4-hydroxy-6-hydroxymethyl-7,8-dihydropteridine:4-, EC 2.5.1.15
   ABEE + 6-hydroxymethyl dihydropterin ⇌ H2O + Dihydropteroate  (cytosol)
   Genes: gva:HMPREF0424_0665

9. 7,8-dihydrofolate synthetase, EC 6.3.2.12, 6.3.2.17
   ATP + L-Glutamate + Dihydropteroate → Dihydrofolate + ADP + Phosphate + H+  (cytosol)
   Genes: gva:HMPREF0424_0464

10. Molybdenum Cofactor Biosynthesis Protein 1, EC 4.1.99.18
   H2O + GTP → 8-amino-2,12,12-trihydroxy-4,4a,5a,6,9,10,11,11a,12,12a-decahydro-[1,3,2]dioxaphosphinino[4',5':5,6]pyrano[3,2-g]pteridine 2-oxide + PPi + H+  (cytosol)
   Genes: mtuh:I917_06110

11. Aminodeoxychorismate Synthase, EC 2.6.1.85
   L-Glutamine + Chorismate ⇌ ADC + L-Glutamate  (cytosol)
   Genes: roa:Pd630_LPD03332

12. Folylpolyglutamate synthase, EC 6.3.2.17
   ATP + L-Glutamate + Tetrahydrofolate ⇌ THF-L-glutamate + ADP + Phosphate + H+  (cytosol)
   Genes: gva:HMPREF0424_0464

13. Tetrahydrofolyl-[Glu](n):L-glutamate gamma-ligase (ADP-forming), EC 6.3.2.17
   ATP + L-Glutamate ⇌ ADP + Phosphate + THF-L-glutamate  (cytosol)
   Genes: gva:HMPREF0424_0464

14. 4-amino-4-deoxychorismate pyruvate-lyase, EC 4.1.3.38
   ADC → Pyruvate + H+ + ABEE  (cytosol)

Genes: fmo:C4N19_01830, gvg:HMPREF0421_20443, gva:HMPREF0424_0664, gva:HMPREF0424_0665, mtuh:I917_06110, gva:HMPREF0424_0464, roa:Pd630_LPD03332

Subsystem: Folate biosynthesis